Cardiolipin Biosynthesis CL(22:6(4Z,7Z,10Z,13Z,16Z,19Z)/16:0/18:0/22:5(4Z,7Z,10Z,13Z,16Z)) (SMP0683828)

Organism: Rattus norvegicus
Category: Metabolite Pathway / Metabolic

Summary:
Cardiolipin (CL) is an important component of the inner mitochondrial membrane where it constitutes about 20% of the total lipid composition. It is essential for the optimal function of numerous enzymes that are involved in mitochondrial energy metabolism (Wikipedia). Cardiolipin biosynthesis occurs mainly in the mitochondria, but there also exists an alternative synthesis route for CDP-diacylglycerol that takes place in the endoplasmic reticulum. This second route may supplement this pathway. All membrane-localized enzymes are coloured dark green in the image. First, dihydroxyacetone phosphate (or glycerone phosphate) from glycolysis is used by the cytosolic enzyme glycerol-3-phosphate dehydrogenase [NAD(+)] to synthesize sn-glycerol 3-phosphate. Second, the mitochondrial outer membrane enzyme glycerol-3-phosphate acyltransferase esterifies an acyl-group to the sn-1 position of sn-glycerol 3-phosphate to form 1-acyl-sn-glycerol 3-phosphate (lysophosphatidic acid or LPA). Third, the enzyme 1-acyl-sn-glycerol-3-phosphate acyltransferase converts LPA into phosphatidic acid (PA or 1,2-diacyl-sn-glycerol 3-phosphate) by esterifying an acyl-group to the sn-2 position of the glycerol backbone. PA is then transferred to the inner mitochondrial membrane to continue cardiolipin synthesis. Fourth, magnesium-dependent phosphatidate cytidylyltransferase catalyzes the conversion of PA into CDP-diacylglycerol. Fifth, CDP-diacylglycerol--glycerol-3-phosphate 3-phosphatidyltransferase synthesizes phosphatidylglycerophosphate (PGP). Sixth, phosphatidylglycerophosphatase and protein-tyrosine phosphatase dephosphorylates PGP to form phosphatidylglycerol (PG). Last, cardiolipin synthase catalyzes the synthesis of cardiolipin by transferring a phosphatidyl group from a second CDP-diacylglycerol to PG. It requires a divalent metal cation cofactor.

References:
PMID 15057822, PMID 22673903, PMID 15489334, PMID 15632090